Merged_Matrix_Aarash_Sampling (opencobra/cobratoolbox): Reactions with no subsystem (part 12 of 165)
Organism: Escherichia coli str. K-12 substr. MG1655
21493 reactions and 207 genes.

reaction | equation | compartment | EC | gene rule | PMID
tl_elo_b0029_1_rib1 | 315 EF-G.GTP + 19 EF-Tu.GTP.ala1-tRNA + 11 EF-Tu.GTP.ala2-tRNA + 23 EF-Tu.GTP.arg1-tRNA + 12 EF-Tu.GTP.asn1-tRNA + 19 EF-Tu.GTP.asp1-tRNA + 4 EF-Tu.GTP.cysT-tRNA + 12 EF-Tu.GTP.gln1-tRNA + 29 EF-Tu.GTP.glu1-tRNA + 16 EF-Tu.GTP.gly1-tRNA + EF-Tu.GTP.glyT-tRNA + 5 EF-Tu.GTP.glyU-tRNA + 6 EF-Tu.GTP.hisR-tRNA + 20 EF-Tu.GTP.ile1-tRNA + EF-Tu.GTP.ile2-tRNA + 15 EF-Tu.GTP.leu1-tRNA + 6 EF-Tu.GTP.leu2-tRNA + 2 EF-Tu.GTP.leuU-tRNA + 14 EF-Tu.GTP.lys1-tRNA + 5 EF-Tu.GTP.met1-tRNA + 8 EF-Tu.GTP.phe1-tRNA + 12 EF-Tu.GTP.pro1-tRNA + 5 EF-Tu.GTP.ser1-tRNA + 3 EF-Tu.GTP.ser2-tRNA + 4 EF-Tu.GTP.ser3-tRNA + 6 EF-Tu.GTP.serV-tRNA + 4 EF-Tu.GTP.thr1-tRNA + 2 EF-Tu.GTP.thr2-tRNA + 5 EF-Tu.GTP.thr3-tRNA + EF-Tu.GTP.thrU-tRNA + 2 EF-Tu.GTP.trpT-tRNA + 6 EF-Tu.GTP.tyr1-tRNA + 22 EF-Tu.GTP.val1-tRNA + 10 EF-Tu.GTP.val2-tRNA + 5 EF-Tu.GTP.val3-tRNA + 1575 mg2 + rib_ini_b0029_1 → rib_70_elo1_b0029_1_cplx | several | - | - | -
tl_elo_b0029_1_rib2 | 314 H2O + rib_70_elo1_b0029_1_cplx → 314 EF-G.GDP + 314 EF-Tu.GDP + 19 ala1_tRNA + 11 ala2_tRNA + 23 arg1_tRNA + 12 asn1_tRNA + 18 asp1_tRNA + 4 cysT_tRNA + fmet_tRNA + 12 gln1_tRNA + 29 glu1_tRNA + 16 gly1_tRNA + glyT_tRNA + 5 glyU_tRNA + 628 H+ + 6 hisR_tRNA + 20 ile1_tRNA + ile2_tRNA + 15 leu1_tRNA + 6 leu2_tRNA + 2 leuU_tRNA + 14 lys1_tRNA + 5 met1_tRNA + 1575 mg2 + 8 phe1_tRNA + 628 Phosphate + 12 pro1_tRNA + rib_70_elo2_b0029_1_cplx + 5 ser1_tRNA + 3 ser2_tRNA + 4 ser3_tRNA + 6 serV_tRNA + 4 thr1_tRNA + 2 thr2_tRNA + 5 thr3_tRNA + thrU_tRNA + 2 trpT_tRNA + 6 tyr1_tRNA + 22 val1_tRNA + 10 val2_tRNA + 5 val3_tRNA | several | - | - | -
tl_elo_b0029_9_rib1 | 2835 EF-G.GTP + 171 EF-Tu.GTP.ala1-tRNA + 99 EF-Tu.GTP.ala2-tRNA + 207 EF-Tu.GTP.arg1-tRNA + 108 EF-Tu.GTP.asn1-tRNA + 171 EF-Tu.GTP.asp1-tRNA + 36 EF-Tu.GTP.cysT-tRNA + 108 EF-Tu.GTP.gln1-tRNA + 261 EF-Tu.GTP.glu1-tRNA + 144 EF-Tu.GTP.gly1-tRNA + 9 EF-Tu.GTP.glyT-tRNA + 45 EF-Tu.GTP.glyU-tRNA + 54 EF-Tu.GTP.hisR-tRNA + 180 EF-Tu.GTP.ile1-tRNA + 9 EF-Tu.GTP.ile2-tRNA + 135 EF-Tu.GTP.leu1-tRNA + 54 EF-Tu.GTP.leu2-tRNA + 18 EF-Tu.GTP.leuU-tRNA + 126 EF-Tu.GTP.lys1-tRNA + 45 EF-Tu.GTP.met1-tRNA + 72 EF-Tu.GTP.phe1-tRNA + 108 EF-Tu.GTP.pro1-tRNA + 45 EF-Tu.GTP.ser1-tRNA + 27 EF-Tu.GTP.ser2-tRNA + 36 EF-Tu.GTP.ser3-tRNA + 54 EF-Tu.GTP.serV-tRNA + 36 EF-Tu.GTP.thr1-tRNA + 18 EF-Tu.GTP.thr2-tRNA + 45 EF-Tu.GTP.thr3-tRNA + 9 EF-Tu.GTP.thrU-tRNA + 18 EF-Tu.GTP.trpT-tRNA + 54 EF-Tu.GTP.tyr1-tRNA + 198 EF-Tu.GTP.val1-tRNA + 90 EF-Tu.GTP.val2-tRNA + 45 EF-Tu.GTP.val3-tRNA + 14175 mg2 + rib_ini_b0029_9 → rib_70_elo1_b0029_9_cplx | several | - | - | -
tl_elo_b0029_9_rib2 | 2826 H2O + rib_70_elo1_b0029_9_cplx → 2826 EF-G.GDP + 2826 EF-Tu.GDP + 171 ala1_tRNA + 99 ala2_tRNA + 207 arg1_tRNA + 108 asn1_tRNA + 162 asp1_tRNA + 36 cysT_tRNA + 9 fmet_tRNA + 108 gln1_tRNA + 261 glu1_tRNA + 144 gly1_tRNA + 9 glyT_tRNA + 45 glyU_tRNA + 5652 H+ + 54 hisR_tRNA + 180 ile1_tRNA + 9 ile2_tRNA + 135 leu1_tRNA + 54 leu2_tRNA + 18 leuU_tRNA + 126 lys1_tRNA + 45 met1_tRNA + 14175 mg2 + 72 phe1_tRNA + 5652 Phosphate + 108 pro1_tRNA + rib_70_elo2_b0029_9_cplx + 45 ser1_tRNA + 27 ser2_tRNA + 36 ser3_tRNA + 54 serV_tRNA + 36 thr1_tRNA + 18 thr2_tRNA + 45 thr3_tRNA + 9 thrU_tRNA + 18 trpT_tRNA + 54 tyr1_tRNA + 198 val1_tRNA + 90 val2_tRNA + 45 val3_tRNA | several | - | - | -
tl_elo_b0031_16_rib1 | 4352 EF-G.GTP + 416 EF-Tu.GTP.ala1-tRNA + 224 EF-Tu.GTP.ala2-tRNA + 208 EF-Tu.GTP.arg1-tRNA + 32 EF-Tu.GTP.argU-tRNA + 112 EF-Tu.GTP.asn1-tRNA + 336 EF-Tu.GTP.asp1-tRNA + 32 EF-Tu.GTP.cysT-tRNA + 64 EF-Tu.GTP.gln1-tRNA + 32 EF-Tu.GTP.gln2-tRNA + 256 EF-Tu.GTP.glu1-tRNA + 368 EF-Tu.GTP.gly1-tRNA + 64 EF-Tu.GTP.glyT-tRNA + 80 EF-Tu.GTP.glyU-tRNA + 160 EF-Tu.GTP.hisR-tRNA + 256 EF-Tu.GTP.ile1-tRNA + 160 EF-Tu.GTP.leu1-tRNA + 80 EF-Tu.GTP.leu2-tRNA + 112 EF-Tu.GTP.leuU-tRNA + 32 EF-Tu.GTP.leuZ-tRNA + 192 EF-Tu.GTP.lys1-tRNA + 128 EF-Tu.GTP.met1-tRNA + 176 EF-Tu.GTP.phe1-tRNA + 32 EF-Tu.GTP.pro1-tRNA + 16 EF-Tu.GTP.pro2-tRNA + 16 EF-Tu.GTP.ser1-tRNA + 32 EF-Tu.GTP.ser2-tRNA + 16 EF-Tu.GTP.ser3-tRNA + 16 EF-Tu.GTP.serT-tRNA + 128 EF-Tu.GTP.serV-tRNA + 144 EF-Tu.GTP.thr1-tRNA + 16 EF-Tu.GTP.thr2-tRNA + 32 EF-Tu.GTP.thr3-tRNA + 32 EF-Tu.GTP.thrU-tRNA + 16 EF-Tu.GTP.trpT-tRNA + 32 EF-Tu.GTP.tyr1-tRNA + 160 EF-Tu.GTP.val1-tRNA + 48 EF-Tu.GTP.val2-tRNA + 96 EF-Tu.GTP.val3-tRNA + 21760 mg2 + rib_ini_b0031_16 → rib_70_elo1_b0031_16_cplx | several | - | - | -
tl_elo_b0031_16_rib2 | 4336 H2O + rib_70_elo1_b0031_16_cplx → 4336 EF-G.GDP + 4336 EF-Tu.GDP + 416 ala1_tRNA + 224 ala2_tRNA + 208 arg1_tRNA + 32 argU_tRNA + 112 asn1_tRNA + 336 asp1_tRNA + 32 cysT_tRNA + 16 fmet_tRNA + 64 gln1_tRNA + 32 gln2_tRNA + 256 glu1_tRNA + 368 gly1_tRNA + 64 glyT_tRNA + 80 glyU_tRNA + 8672 H+ + 160 hisR_tRNA + 256 ile1_tRNA + 160 leu1_tRNA + 64 leu2_tRNA + 112 leuU_tRNA + 32 leuZ_tRNA + 192 lys1_tRNA + 128 met1_tRNA + 21760 mg2 + 176 phe1_tRNA + 8672 Phosphate + 32 pro1_tRNA + 16 pro2_tRNA + rib_70_elo2_b0031_16_cplx + 16 ser1_tRNA + 32 ser2_tRNA + 16 ser3_tRNA + 16 serT_tRNA + 128 serV_tRNA + 144 thr1_tRNA + 16 thr2_tRNA + 32 thr3_tRNA + 32 thrU_tRNA + 16 trpT_tRNA + 32 tyr1_tRNA + 160 val1_tRNA + 48 val2_tRNA + 96 val3_tRNA | several | - | - | -
tl_elo_b0031_1_rib1 | 272 EF-G.GTP + 26 EF-Tu.GTP.ala1-tRNA + 14 EF-Tu.GTP.ala2-tRNA + 13 EF-Tu.GTP.arg1-tRNA + 2 EF-Tu.GTP.argU-tRNA + 7 EF-Tu.GTP.asn1-tRNA + 21 EF-Tu.GTP.asp1-tRNA + 2 EF-Tu.GTP.cysT-tRNA + 4 EF-Tu.GTP.gln1-tRNA + 2 EF-Tu.GTP.gln2-tRNA + 16 EF-Tu.GTP.glu1-tRNA + 23 EF-Tu.GTP.gly1-tRNA + 4 EF-Tu.GTP.glyT-tRNA + 5 EF-Tu.GTP.glyU-tRNA + 10 EF-Tu.GTP.hisR-tRNA + 16 EF-Tu.GTP.ile1-tRNA + 10 EF-Tu.GTP.leu1-tRNA + 5 EF-Tu.GTP.leu2-tRNA + 7 EF-Tu.GTP.leuU-tRNA + 2 EF-Tu.GTP.leuZ-tRNA + 12 EF-Tu.GTP.lys1-tRNA + 8 EF-Tu.GTP.met1-tRNA + 11 EF-Tu.GTP.phe1-tRNA + 2 EF-Tu.GTP.pro1-tRNA + EF-Tu.GTP.pro2-tRNA + EF-Tu.GTP.ser1-tRNA + 2 EF-Tu.GTP.ser2-tRNA + EF-Tu.GTP.ser3-tRNA + EF-Tu.GTP.serT-tRNA + 8 EF-Tu.GTP.serV-tRNA + 9 EF-Tu.GTP.thr1-tRNA + EF-Tu.GTP.thr2-tRNA + 2 EF-Tu.GTP.thr3-tRNA + 2 EF-Tu.GTP.thrU-tRNA + EF-Tu.GTP.trpT-tRNA + 2 EF-Tu.GTP.tyr1-tRNA + 10 EF-Tu.GTP.val1-tRNA + 3 EF-Tu.GTP.val2-tRNA + 6 EF-Tu.GTP.val3-tRNA + 1360 mg2 + rib_ini_b0031_1 → rib_70_elo1_b0031_1_cplx | several | - | - | -
tl_elo_b0031_1_rib2 | 271 H2O + rib_70_elo1_b0031_1_cplx → 271 EF-G.GDP + 271 EF-Tu.GDP + 26 ala1_tRNA + 14 ala2_tRNA + 13 arg1_tRNA + 2 argU_tRNA + 7 asn1_tRNA + 21 asp1_tRNA + 2 cysT_tRNA + fmet_tRNA + 4 gln1_tRNA + 2 gln2_tRNA + 16 glu1_tRNA + 23 gly1_tRNA + 4 glyT_tRNA + 5 glyU_tRNA + 542 H+ + 10 hisR_tRNA + 16 ile1_tRNA + 10 leu1_tRNA + 4 leu2_tRNA + 7 leuU_tRNA + 2 leuZ_tRNA + 12 lys1_tRNA + 8 met1_tRNA + 1360 mg2 + 11 phe1_tRNA + 542 Phosphate + 2 pro1_tRNA + pro2_tRNA + rib_70_elo2_b0031_1_cplx + ser1_tRNA + 2 ser2_tRNA + ser3_tRNA + serT_tRNA + 8 serV_tRNA + 9 thr1_tRNA + thr2_tRNA + 2 thr3_tRNA + 2 thrU_tRNA + trpT_tRNA + 2 tyr1_tRNA + 10 val1_tRNA + 3 val2_tRNA + 6 val3_tRNA | several | - | - | -
tl_elo_b0031_8_rib1 | 2176 EF-G.GTP + 208 EF-Tu.GTP.ala1-tRNA + 112 EF-Tu.GTP.ala2-tRNA + 104 EF-Tu.GTP.arg1-tRNA + 16 EF-Tu.GTP.argU-tRNA + 56 EF-Tu.GTP.asn1-tRNA + 168 EF-Tu.GTP.asp1-tRNA + 16 EF-Tu.GTP.cysT-tRNA + 32 EF-Tu.GTP.gln1-tRNA + 16 EF-Tu.GTP.gln2-tRNA + 128 EF-Tu.GTP.glu1-tRNA + 184 EF-Tu.GTP.gly1-tRNA + 32 EF-Tu.GTP.glyT-tRNA + 40 EF-Tu.GTP.glyU-tRNA + 80 EF-Tu.GTP.hisR-tRNA + 128 EF-Tu.GTP.ile1-tRNA + 80 EF-Tu.GTP.leu1-tRNA + 40 EF-Tu.GTP.leu2-tRNA + 56 EF-Tu.GTP.leuU-tRNA + 16 EF-Tu.GTP.leuZ-tRNA + 96 EF-Tu.GTP.lys1-tRNA + 64 EF-Tu.GTP.met1-tRNA + 88 EF-Tu.GTP.phe1-tRNA + 16 EF-Tu.GTP.pro1-tRNA + 8 EF-Tu.GTP.pro2-tRNA + 8 EF-Tu.GTP.ser1-tRNA + 16 EF-Tu.GTP.ser2-tRNA + 8 EF-Tu.GTP.ser3-tRNA + 8 EF-Tu.GTP.serT-tRNA + 64 EF-Tu.GTP.serV-tRNA + 72 EF-Tu.GTP.thr1-tRNA + 8 EF-Tu.GTP.thr2-tRNA + 16 EF-Tu.GTP.thr3-tRNA + 16 EF-Tu.GTP.thrU-tRNA + 8 EF-Tu.GTP.trpT-tRNA + 16 EF-Tu.GTP.tyr1-tRNA + 80 EF-Tu.GTP.val1-tRNA + 24 EF-Tu.GTP.val2-tRNA + 48 EF-Tu.GTP.val3-tRNA + 10880 mg2 + rib_ini_b0031_8 → rib_70_elo1_b0031_8_cplx | several | - | - | -
tl_elo_b0031_8_rib2 | 2168 H2O + rib_70_elo1_b0031_8_cplx → 2168 EF-G.GDP + 2168 EF-Tu.GDP + 208 ala1_tRNA + 112 ala2_tRNA + 104 arg1_tRNA + 16 argU_tRNA + 56 asn1_tRNA + 168 asp1_tRNA + 16 cysT_tRNA + 8 fmet_tRNA + 32 gln1_tRNA + 16 gln2_tRNA + 128 glu1_tRNA + 184 gly1_tRNA + 32 glyT_tRNA + 40 glyU_tRNA + 4336 H+ + 80 hisR_tRNA + 128 ile1_tRNA + 80 leu1_tRNA + 32 leu2_tRNA + 56 leuU_tRNA + 16 leuZ_tRNA + 96 lys1_tRNA + 64 met1_tRNA + 10880 mg2 + 88 phe1_tRNA + 4336 Phosphate + 16 pro1_tRNA + 8 pro2_tRNA + rib_70_elo2_b0031_8_cplx + 8 ser1_tRNA + 16 ser2_tRNA + 8 ser3_tRNA + 8 serT_tRNA + 64 serV_tRNA + 72 thr1_tRNA + 8 thr2_tRNA + 16 thr3_tRNA + 16 thrU_tRNA + 8 trpT_tRNA + 16 tyr1_tRNA + 80 val1_tRNA + 24 val2_tRNA + 48 val3_tRNA | several | - | - | -
tl_elo_b0049_16_rib1 | 4464 EF-G.GTP + 256 EF-Tu.GTP.ala1-tRNA + 128 EF-Tu.GTP.ala2-tRNA + 176 EF-Tu.GTP.arg1-tRNA + 16 EF-Tu.GTP.argU-tRNA + 48 EF-Tu.GTP.argX-tRNA + 128 EF-Tu.GTP.asn1-tRNA + 320 EF-Tu.GTP.asp1-tRNA + 96 EF-Tu.GTP.cysT-tRNA + 80 EF-Tu.GTP.gln1-tRNA + 32 EF-Tu.GTP.gln2-tRNA + 288 EF-Tu.GTP.glu1-tRNA + 272 EF-Tu.GTP.gly1-tRNA + 16 EF-Tu.GTP.glyT-tRNA + 80 EF-Tu.GTP.glyU-tRNA + 112 EF-Tu.GTP.hisR-tRNA + 128 EF-Tu.GTP.ile1-tRNA + 16 EF-Tu.GTP.ile2-tRNA + 432 EF-Tu.GTP.leu1-tRNA + 48 EF-Tu.GTP.leu2-tRNA + 64 EF-Tu.GTP.leuU-tRNA + 16 EF-Tu.GTP.leuW-tRNA + 32 EF-Tu.GTP.leuZ-tRNA + 208 EF-Tu.GTP.lys1-tRNA + 80 EF-Tu.GTP.met1-tRNA + 176 EF-Tu.GTP.phe1-tRNA + 176 EF-Tu.GTP.pro1-tRNA + 80 EF-Tu.GTP.pro2-tRNA + 16 EF-Tu.GTP.proL-tRNA + 32 EF-Tu.GTP.proM-tRNA + 32 EF-Tu.GTP.ser1-tRNA + 16 EF-Tu.GTP.ser2-tRNA + 80 EF-Tu.GTP.ser3-tRNA + 16 EF-Tu.GTP.serT-tRNA + 80 EF-Tu.GTP.serV-tRNA + 112 EF-Tu.GTP.thr1-tRNA + 48 EF-Tu.GTP.thr3-tRNA + 48 EF-Tu.GTP.thrU-tRNA + 128 EF-Tu.GTP.trpT-tRNA + 144 EF-Tu.GTP.tyr1-tRNA + 128 EF-Tu.GTP.val1-tRNA + 48 EF-Tu.GTP.val2-tRNA + 32 EF-Tu.GTP.val3-tRNA + 22320 mg2 + rib_ini_b0049_16 → rib_70_elo1_b0049_16_cplx | several | - | - | -
tl_elo_b0049_16_rib2 | 4448 H2O + rib_70_elo1_b0049_16_cplx → 4448 EF-G.GDP + 4448 EF-Tu.GDP + 256 ala1_tRNA + 128 ala2_tRNA + 176 arg1_tRNA + 16 argU_tRNA + 48 argX_tRNA + 128 asn1_tRNA + 320 asp1_tRNA + 96 cysT_tRNA + 16 fmet_tRNA + 80 gln1_tRNA + 32 gln2_tRNA + 288 glu1_tRNA + 272 gly1_tRNA + 16 glyT_tRNA + 80 glyU_tRNA + 8896 H+ + 112 hisR_tRNA + 128 ile1_tRNA + 16 ile2_tRNA + 432 leu1_tRNA + 48 leu2_tRNA + 64 leuU_tRNA + 16 leuW_tRNA + 32 leuZ_tRNA + 208 lys1_tRNA + 80 met1_tRNA + 22320 mg2 + 176 phe1_tRNA + 8896 Phosphate + 176 pro1_tRNA + 80 pro2_tRNA + 16 proL_tRNA + 32 proM_tRNA + rib_70_elo2_b0049_16_cplx + 32 ser1_tRNA + 80 ser3_tRNA + 16 serT_tRNA + 80 serV_tRNA + 112 thr1_tRNA + 48 thr3_tRNA + 48 thrU_tRNA + 128 trpT_tRNA + 144 tyr1_tRNA + 128 val1_tRNA + 48 val2_tRNA + 32 val3_tRNA | several | - | - | -
tl_elo_b0049_1_rib1 | 279 EF-G.GTP + 16 EF-Tu.GTP.ala1-tRNA + 8 EF-Tu.GTP.ala2-tRNA + 11 EF-Tu.GTP.arg1-tRNA + EF-Tu.GTP.argU-tRNA + 3 EF-Tu.GTP.argX-tRNA + 8 EF-Tu.GTP.asn1-tRNA + 20 EF-Tu.GTP.asp1-tRNA + 6 EF-Tu.GTP.cysT-tRNA + 5 EF-Tu.GTP.gln1-tRNA + 2 EF-Tu.GTP.gln2-tRNA + 18 EF-Tu.GTP.glu1-tRNA + 17 EF-Tu.GTP.gly1-tRNA + EF-Tu.GTP.glyT-tRNA + 5 EF-Tu.GTP.glyU-tRNA + 7 EF-Tu.GTP.hisR-tRNA + 8 EF-Tu.GTP.ile1-tRNA + EF-Tu.GTP.ile2-tRNA + 27 EF-Tu.GTP.leu1-tRNA + 3 EF-Tu.GTP.leu2-tRNA + 4 EF-Tu.GTP.leuU-tRNA + EF-Tu.GTP.leuW-tRNA + 2 EF-Tu.GTP.leuZ-tRNA + 13 EF-Tu.GTP.lys1-tRNA + 5 EF-Tu.GTP.met1-tRNA + 11 EF-Tu.GTP.phe1-tRNA + 11 EF-Tu.GTP.pro1-tRNA + 5 EF-Tu.GTP.pro2-tRNA + EF-Tu.GTP.proL-tRNA + 2 EF-Tu.GTP.proM-tRNA + 2 EF-Tu.GTP.ser1-tRNA + EF-Tu.GTP.ser2-tRNA + 5 EF-Tu.GTP.ser3-tRNA + EF-Tu.GTP.serT-tRNA + 5 EF-Tu.GTP.serV-tRNA + 7 EF-Tu.GTP.thr1-tRNA + 3 EF-Tu.GTP.thr3-tRNA + 3 EF-Tu.GTP.thrU-tRNA + 8 EF-Tu.GTP.trpT-tRNA + 9 EF-Tu.GTP.tyr1-tRNA + 8 EF-Tu.GTP.val1-tRNA + 3 EF-Tu.GTP.val2-tRNA + 2 EF-Tu.GTP.val3-tRNA + 1395 mg2 + rib_ini_b0049_1 → rib_70_elo1_b0049_1_cplx | several | - | - | -
tl_elo_b0049_1_rib2 | 278 H2O + rib_70_elo1_b0049_1_cplx → 278 EF-G.GDP + 278 EF-Tu.GDP + 16 ala1_tRNA + 8 ala2_tRNA + 11 arg1_tRNA + argU_tRNA + 3 argX_tRNA + 8 asn1_tRNA + 20 asp1_tRNA + 6 cysT_tRNA + fmet_tRNA + 5 gln1_tRNA + 2 gln2_tRNA + 18 glu1_tRNA + 17 gly1_tRNA + glyT_tRNA + 5 glyU_tRNA + 556 H+ + 7 hisR_tRNA + 8 ile1_tRNA + ile2_tRNA + 27 leu1_tRNA + 3 leu2_tRNA + 4 leuU_tRNA + leuW_tRNA + 2 leuZ_tRNA + 13 lys1_tRNA + 5 met1_tRNA + 1395 mg2 + 11 phe1_tRNA + 556 Phosphate + 11 pro1_tRNA + 5 pro2_tRNA + proL_tRNA + 2 proM_tRNA + rib_70_elo2_b0049_1_cplx + 2 ser1_tRNA + 5 ser3_tRNA + serT_tRNA + 5 serV_tRNA + 7 thr1_tRNA + 3 thr3_tRNA + 3 thrU_tRNA + 8 trpT_tRNA + 9 tyr1_tRNA + 8 val1_tRNA + 3 val2_tRNA + 2 val3_tRNA | several | - | - | -
tl_elo_b0049_8_rib1 | 2232 EF-G.GTP + 128 EF-Tu.GTP.ala1-tRNA + 64 EF-Tu.GTP.ala2-tRNA + 88 EF-Tu.GTP.arg1-tRNA + 8 EF-Tu.GTP.argU-tRNA + 24 EF-Tu.GTP.argX-tRNA + 64 EF-Tu.GTP.asn1-tRNA + 160 EF-Tu.GTP.asp1-tRNA + 48 EF-Tu.GTP.cysT-tRNA + 40 EF-Tu.GTP.gln1-tRNA + 16 EF-Tu.GTP.gln2-tRNA + 144 EF-Tu.GTP.glu1-tRNA + 136 EF-Tu.GTP.gly1-tRNA + 8 EF-Tu.GTP.glyT-tRNA + 40 EF-Tu.GTP.glyU-tRNA + 56 EF-Tu.GTP.hisR-tRNA + 64 EF-Tu.GTP.ile1-tRNA + 8 EF-Tu.GTP.ile2-tRNA + 216 EF-Tu.GTP.leu1-tRNA + 24 EF-Tu.GTP.leu2-tRNA + 32 EF-Tu.GTP.leuU-tRNA + 8 EF-Tu.GTP.leuW-tRNA + 16 EF-Tu.GTP.leuZ-tRNA + 104 EF-Tu.GTP.lys1-tRNA + 40 EF-Tu.GTP.met1-tRNA + 88 EF-Tu.GTP.phe1-tRNA + 88 EF-Tu.GTP.pro1-tRNA + 40 EF-Tu.GTP.pro2-tRNA + 8 EF-Tu.GTP.proL-tRNA + 16 EF-Tu.GTP.proM-tRNA + 16 EF-Tu.GTP.ser1-tRNA + 8 EF-Tu.GTP.ser2-tRNA + 40 EF-Tu.GTP.ser3-tRNA + 8 EF-Tu.GTP.serT-tRNA + 40 EF-Tu.GTP.serV-tRNA + 56 EF-Tu.GTP.thr1-tRNA + 24 EF-Tu.GTP.thr3-tRNA + 24 EF-Tu.GTP.thrU-tRNA + 64 EF-Tu.GTP.trpT-tRNA + 72 EF-Tu.GTP.tyr1-tRNA + 64 EF-Tu.GTP.val1-tRNA + 24 EF-Tu.GTP.val2-tRNA + 16 EF-Tu.GTP.val3-tRNA + 11160 mg2 + rib_ini_b0049_8 → rib_70_elo1_b0049_8_cplx | several | - | - | -
tl_elo_b0049_8_rib2 | 2224 H2O + rib_70_elo1_b0049_8_cplx → 2224 EF-G.GDP + 2224 EF-Tu.GDP + 128 ala1_tRNA + 64 ala2_tRNA + 88 arg1_tRNA + 8 argU_tRNA + 24 argX_tRNA + 64 asn1_tRNA + 160 asp1_tRNA + 48 cysT_tRNA + 8 fmet_tRNA + 40 gln1_tRNA + 16 gln2_tRNA + 144 glu1_tRNA + 136 gly1_tRNA + 8 glyT_tRNA + 40 glyU_tRNA + 4448 H+ + 56 hisR_tRNA + 64 ile1_tRNA + 8 ile2_tRNA + 216 leu1_tRNA + 24 leu2_tRNA + 32 leuU_tRNA + 8 leuW_tRNA + 16 leuZ_tRNA + 104 lys1_tRNA + 40 met1_tRNA + 11160 mg2 + 88 phe1_tRNA + 4448 Phosphate + 88 pro1_tRNA + 40 pro2_tRNA + 8 proL_tRNA + 16 proM_tRNA + rib_70_elo2_b0049_8_cplx + 16 ser1_tRNA + 40 ser3_tRNA + 8 serT_tRNA + 40 serV_tRNA + 56 thr1_tRNA + 24 thr3_tRNA + 24 thrU_tRNA + 64 trpT_tRNA + 72 tyr1_tRNA + 64 val1_tRNA + 24 val2_tRNA + 16 val3_tRNA | several | - | - | -
tl_elo_b0050_1_rib1 | 124 EF-G.GTP + 5 EF-Tu.GTP.ala1-tRNA + EF-Tu.GTP.ala2-tRNA + 7 EF-Tu.GTP.arg1-tRNA + 6 EF-Tu.GTP.asn1-tRNA + 3 EF-Tu.GTP.asp1-tRNA + EF-Tu.GTP.cysT-tRNA + 6 EF-Tu.GTP.gln1-tRNA + 2 EF-Tu.GTP.gln2-tRNA + 10 EF-Tu.GTP.glu1-tRNA + 9 EF-Tu.GTP.gly1-tRNA + EF-Tu.GTP.glyT-tRNA + 2 EF-Tu.GTP.glyU-tRNA + 2 EF-Tu.GTP.hisR-tRNA + 11 EF-Tu.GTP.ile1-tRNA + EF-Tu.GTP.ile2-tRNA + 3 EF-Tu.GTP.leu1-tRNA + 2 EF-Tu.GTP.leu2-tRNA + 3 EF-Tu.GTP.leuU-tRNA + 2 EF-Tu.GTP.met1-tRNA + 3 EF-Tu.GTP.phe1-tRNA + EF-Tu.GTP.pro1-tRNA + 3 EF-Tu.GTP.pro2-tRNA + 3 EF-Tu.GTP.proL-tRNA + 2 EF-Tu.GTP.proM-tRNA + EF-Tu.GTP.ser2-tRNA + EF-Tu.GTP.ser3-tRNA + EF-Tu.GTP.serT-tRNA + 3 EF-Tu.GTP.serV-tRNA + 7 EF-Tu.GTP.thr1-tRNA + EF-Tu.GTP.thrU-tRNA + EF-Tu.GTP.trpT-tRNA + 7 EF-Tu.GTP.tyr1-tRNA + 5 EF-Tu.GTP.val1-tRNA + 4 EF-Tu.GTP.val2-tRNA + 4 EF-Tu.GTP.val3-tRNA + 620 mg2 + rib_ini_b0050_1 → rib_70_elo1_b0050_1_cplx | several | - | - | -
tl_elo_b0050_1_rib2 | 123 H2O + rib_70_elo1_b0050_1_cplx → 123 EF-G.GDP + 123 EF-Tu.GDP + 5 ala1_tRNA + ala2_tRNA + 7 arg1_tRNA + 6 asn1_tRNA + 3 asp1_tRNA + cysT_tRNA + fmet_tRNA + 6 gln1_tRNA + 2 gln2_tRNA + 10 glu1_tRNA + 9 gly1_tRNA + glyT_tRNA + 2 glyU_tRNA + 246 H+ + hisR_tRNA + 11 ile1_tRNA + ile2_tRNA + 3 leu1_tRNA + 2 leu2_tRNA + 3 leuU_tRNA + 2 met1_tRNA + 620 mg2 + 3 phe1_tRNA + 246 Phosphate + pro1_tRNA + 3 pro2_tRNA + 3 proL_tRNA + 2 proM_tRNA + rib_70_elo2_b0050_1_cplx + ser2_tRNA + ser3_tRNA + serT_tRNA + 3 serV_tRNA + 7 thr1_tRNA + thrU_tRNA + trpT_tRNA + 7 tyr1_tRNA + 5 val1_tRNA + 4 val2_tRNA + 4 val3_tRNA | several | - | - | -
tl_elo_b0050_3_rib1 | 372 EF-G.GTP + 15 EF-Tu.GTP.ala1-tRNA + 3 EF-Tu.GTP.ala2-tRNA + 21 EF-Tu.GTP.arg1-tRNA + 18 EF-Tu.GTP.asn1-tRNA + 9 EF-Tu.GTP.asp1-tRNA + 3 EF-Tu.GTP.cysT-tRNA + 18 EF-Tu.GTP.gln1-tRNA + 6 EF-Tu.GTP.gln2-tRNA + 30 EF-Tu.GTP.glu1-tRNA + 27 EF-Tu.GTP.gly1-tRNA + 3 EF-Tu.GTP.glyT-tRNA + 6 EF-Tu.GTP.glyU-tRNA + 6 EF-Tu.GTP.hisR-tRNA + 33 EF-Tu.GTP.ile1-tRNA + 3 EF-Tu.GTP.ile2-tRNA + 9 EF-Tu.GTP.leu1-tRNA + 6 EF-Tu.GTP.leu2-tRNA + 9 EF-Tu.GTP.leuU-tRNA + 6 EF-Tu.GTP.met1-tRNA + 9 EF-Tu.GTP.phe1-tRNA + 3 EF-Tu.GTP.pro1-tRNA + 9 EF-Tu.GTP.pro2-tRNA + 9 EF-Tu.GTP.proL-tRNA + 6 EF-Tu.GTP.proM-tRNA + 3 EF-Tu.GTP.ser2-tRNA + 3 EF-Tu.GTP.ser3-tRNA + 3 EF-Tu.GTP.serT-tRNA + 9 EF-Tu.GTP.serV-tRNA + 21 EF-Tu.GTP.thr1-tRNA + 3 EF-Tu.GTP.thrU-tRNA + 3 EF-Tu.GTP.trpT-tRNA + 21 EF-Tu.GTP.tyr1-tRNA + 15 EF-Tu.GTP.val1-tRNA + 12 EF-Tu.GTP.val2-tRNA + 12 EF-Tu.GTP.val3-tRNA + 1860 mg2 + rib_ini_b0050_3 → rib_70_elo1_b0050_3_cplx | several | - | - | -
tl_elo_b0050_3_rib2 | 369 H2O + rib_70_elo1_b0050_3_cplx → 369 EF-G.GDP + 369 EF-Tu.GDP + 15 ala1_tRNA + 3 ala2_tRNA + 21 arg1_tRNA + 18 asn1_tRNA + 9 asp1_tRNA + 3 cysT_tRNA + 3 fmet_tRNA + 18 gln1_tRNA + 6 gln2_tRNA + 30 glu1_tRNA + 27 gly1_tRNA + 3 glyT_tRNA + 6 glyU_tRNA + 738 H+ + 3 hisR_tRNA + 33 ile1_tRNA + 3 ile2_tRNA + 9 leu1_tRNA + 6 leu2_tRNA + 9 leuU_tRNA + 6 met1_tRNA + 1860 mg2 + 9 phe1_tRNA + 738 Phosphate + 3 pro1_tRNA + 9 pro2_tRNA + 9 proL_tRNA + 6 proM_tRNA + rib_70_elo2_b0050_3_cplx + 3 ser2_tRNA + 3 ser3_tRNA + 3 serT_tRNA + 9 serV_tRNA + 21 thr1_tRNA + 3 thrU_tRNA + 3 trpT_tRNA + 21 tyr1_tRNA + 15 val1_tRNA + 12 val2_tRNA + 12 val3_tRNA | several | - | - | -
tl_elo_b0050_7_rib1 | 868 EF-G.GTP + 35 EF-Tu.GTP.ala1-tRNA + 7 EF-Tu.GTP.ala2-tRNA + 49 EF-Tu.GTP.arg1-tRNA + 42 EF-Tu.GTP.asn1-tRNA + 21 EF-Tu.GTP.asp1-tRNA + 7 EF-Tu.GTP.cysT-tRNA + 42 EF-Tu.GTP.gln1-tRNA + 14 EF-Tu.GTP.gln2-tRNA + 70 EF-Tu.GTP.glu1-tRNA + 63 EF-Tu.GTP.gly1-tRNA + 7 EF-Tu.GTP.glyT-tRNA + 14 EF-Tu.GTP.glyU-tRNA + 14 EF-Tu.GTP.hisR-tRNA + 77 EF-Tu.GTP.ile1-tRNA + 7 EF-Tu.GTP.ile2-tRNA + 21 EF-Tu.GTP.leu1-tRNA + 14 EF-Tu.GTP.leu2-tRNA + 21 EF-Tu.GTP.leuU-tRNA + 14 EF-Tu.GTP.met1-tRNA + 21 EF-Tu.GTP.phe1-tRNA + 7 EF-Tu.GTP.pro1-tRNA + 21 EF-Tu.GTP.pro2-tRNA + 21 EF-Tu.GTP.proL-tRNA + 14 EF-Tu.GTP.proM-tRNA + 7 EF-Tu.GTP.ser2-tRNA + 7 EF-Tu.GTP.ser3-tRNA + 7 EF-Tu.GTP.serT-tRNA + 21 EF-Tu.GTP.serV-tRNA + 49 EF-Tu.GTP.thr1-tRNA + 7 EF-Tu.GTP.thrU-tRNA + 7 EF-Tu.GTP.trpT-tRNA + 49 EF-Tu.GTP.tyr1-tRNA + 35 EF-Tu.GTP.val1-tRNA + 28 EF-Tu.GTP.val2-tRNA + 28 EF-Tu.GTP.val3-tRNA + 4340 mg2 + rib_ini_b0050_7 → rib_70_elo1_b0050_7_cplx | several | - | - | -
tl_elo_b0050_7_rib2 | 861 H2O + rib_70_elo1_b0050_7_cplx → 861 EF-G.GDP + 861 EF-Tu.GDP + 35 ala1_tRNA + 7 ala2_tRNA + 49 arg1_tRNA + 42 asn1_tRNA + 21 asp1_tRNA + 7 cysT_tRNA + 7 fmet_tRNA + 42 gln1_tRNA + 14 gln2_tRNA + 70 glu1_tRNA + 63 gly1_tRNA + 7 glyT_tRNA + 14 glyU_tRNA + 1722 H+ + 7 hisR_tRNA + 77 ile1_tRNA + 7 ile2_tRNA + 21 leu1_tRNA + 14 leu2_tRNA + 21 leuU_tRNA + 14 met1_tRNA + 4340 mg2 + 21 phe1_tRNA + 1722 Phosphate + 7 pro1_tRNA + 21 pro2_tRNA + 21 proL_tRNA + 14 proM_tRNA + rib_70_elo2_b0050_7_cplx + 7 ser2_tRNA + 7 ser3_tRNA + 7 serT_tRNA + 21 serV_tRNA + 49 thr1_tRNA + 7 thrU_tRNA + 7 trpT_tRNA + 49 tyr1_tRNA + 35 val1_tRNA + 28 val2_tRNA + 28 val3_tRNA | several | - | - | -
tl_elo_b0051_16_rib1 | 4352 EF-G.GTP + 256 EF-Tu.GTP.ala1-tRNA + 128 EF-Tu.GTP.ala2-tRNA + 256 EF-Tu.GTP.arg1-tRNA + 272 EF-Tu.GTP.asn1-tRNA + 176 EF-Tu.GTP.asp1-tRNA + 32 EF-Tu.GTP.cysT-tRNA + 160 EF-Tu.GTP.gln1-tRNA + 96 EF-Tu.GTP.gln2-tRNA + 208 EF-Tu.GTP.glu1-tRNA + 176 EF-Tu.GTP.gly1-tRNA + 32 EF-Tu.GTP.glyT-tRNA + 32 EF-Tu.GTP.glyU-tRNA + 112 EF-Tu.GTP.hisR-tRNA + 208 EF-Tu.GTP.ile1-tRNA + 240 EF-Tu.GTP.leu1-tRNA + 80 EF-Tu.GTP.leu2-tRNA + 48 EF-Tu.GTP.leuU-tRNA + 64 EF-Tu.GTP.leuZ-tRNA + 144 EF-Tu.GTP.lys1-tRNA + 176 EF-Tu.GTP.met1-tRNA + 208 EF-Tu.GTP.phe1-tRNA + 176 EF-Tu.GTP.pro1-tRNA + 64 EF-Tu.GTP.pro2-tRNA + 32 EF-Tu.GTP.proL-tRNA + 48 EF-Tu.GTP.proM-tRNA + 32 EF-Tu.GTP.ser1-tRNA + 32 EF-Tu.GTP.ser2-tRNA + 16 EF-Tu.GTP.serT-tRNA + 128 EF-Tu.GTP.serV-tRNA + 80 EF-Tu.GTP.thr1-tRNA + 16 EF-Tu.GTP.thr2-tRNA + 96 EF-Tu.GTP.thr3-tRNA + 16 EF-Tu.GTP.thrU-tRNA + 128 EF-Tu.GTP.tyr1-tRNA + 176 EF-Tu.GTP.val1-tRNA + 128 EF-Tu.GTP.val2-tRNA + 80 EF-Tu.GTP.val3-tRNA + 21760 mg2 + rib_ini_b0051_16 → rib_70_elo1_b0051_16_cplx | several | - | - | -
tl_elo_b0051_16_rib2 | 4336 H2O + rib_70_elo1_b0051_16_cplx → 4336 EF-G.GDP + 4336 EF-Tu.GDP + 256 ala1_tRNA + 128 ala2_tRNA + 256 arg1_tRNA + 272 asn1_tRNA + 176 asp1_tRNA + 32 cysT_tRNA + 16 fmet_tRNA + 160 gln1_tRNA + 96 gln2_tRNA + 208 glu1_tRNA + 176 gly1_tRNA + 32 glyT_tRNA + 32 glyU_tRNA + 8672 H+ + 112 hisR_tRNA + 208 ile1_tRNA + 240 leu1_tRNA + 80 leu2_tRNA + 48 leuU_tRNA + 64 leuZ_tRNA + 144 lys1_tRNA + 176 met1_tRNA + 21760 mg2 + 208 phe1_tRNA + 8672 Phosphate + 176 pro1_tRNA + 64 pro2_tRNA + 32 proL_tRNA + 48 proM_tRNA + rib_70_elo2_b0051_16_cplx + 32 ser1_tRNA + 32 ser2_tRNA + 16 serT_tRNA + 112 serV_tRNA + 80 thr1_tRNA + 16 thr2_tRNA + 96 thr3_tRNA + 16 thrU_tRNA + 128 tyr1_tRNA + 176 val1_tRNA + 128 val2_tRNA + 80 val3_tRNA | several | - | - | -
tl_elo_b0051_1_rib1 | 272 EF-G.GTP + 16 EF-Tu.GTP.ala1-tRNA + 8 EF-Tu.GTP.ala2-tRNA + 16 EF-Tu.GTP.arg1-tRNA + 17 EF-Tu.GTP.asn1-tRNA + 11 EF-Tu.GTP.asp1-tRNA + 2 EF-Tu.GTP.cysT-tRNA + 10 EF-Tu.GTP.gln1-tRNA + 6 EF-Tu.GTP.gln2-tRNA + 13 EF-Tu.GTP.glu1-tRNA + 11 EF-Tu.GTP.gly1-tRNA + 2 EF-Tu.GTP.glyT-tRNA + 2 EF-Tu.GTP.glyU-tRNA + 7 EF-Tu.GTP.hisR-tRNA + 13 EF-Tu.GTP.ile1-tRNA + 15 EF-Tu.GTP.leu1-tRNA + 5 EF-Tu.GTP.leu2-tRNA + 3 EF-Tu.GTP.leuU-tRNA + 4 EF-Tu.GTP.leuZ-tRNA + 9 EF-Tu.GTP.lys1-tRNA + 11 EF-Tu.GTP.met1-tRNA + 13 EF-Tu.GTP.phe1-tRNA + 11 EF-Tu.GTP.pro1-tRNA + 4 EF-Tu.GTP.pro2-tRNA + 2 EF-Tu.GTP.proL-tRNA + 3 EF-Tu.GTP.proM-tRNA + 2 EF-Tu.GTP.ser1-tRNA + 2 EF-Tu.GTP.ser2-tRNA + EF-Tu.GTP.serT-tRNA + 8 EF-Tu.GTP.serV-tRNA + 5 EF-Tu.GTP.thr1-tRNA + EF-Tu.GTP.thr2-tRNA + 6 EF-Tu.GTP.thr3-tRNA + EF-Tu.GTP.thrU-tRNA + 8 EF-Tu.GTP.tyr1-tRNA + 11 EF-Tu.GTP.val1-tRNA + 8 EF-Tu.GTP.val2-tRNA + 5 EF-Tu.GTP.val3-tRNA + 1360 mg2 + rib_ini_b0051_1 → rib_70_elo1_b0051_1_cplx | several | - | - | -
tl_elo_b0051_1_rib2 | 271 H2O + rib_70_elo1_b0051_1_cplx → 271 EF-G.GDP + 271 EF-Tu.GDP + 16 ala1_tRNA + 8 ala2_tRNA + 16 arg1_tRNA + 17 asn1_tRNA + 11 asp1_tRNA + 2 cysT_tRNA + fmet_tRNA + 10 gln1_tRNA + 6 gln2_tRNA + 13 glu1_tRNA + 11 gly1_tRNA + 2 glyT_tRNA + 2 glyU_tRNA + 542 H+ + 7 hisR_tRNA + 13 ile1_tRNA + 15 leu1_tRNA + 5 leu2_tRNA + 3 leuU_tRNA + 4 leuZ_tRNA + 9 lys1_tRNA + 11 met1_tRNA + 1360 mg2 + 13 phe1_tRNA + 542 Phosphate + 11 pro1_tRNA + 4 pro2_tRNA + 2 proL_tRNA + 3 proM_tRNA + rib_70_elo2_b0051_1_cplx + 2 ser1_tRNA + 2 ser2_tRNA + serT_tRNA + 7 serV_tRNA + 5 thr1_tRNA + thr2_tRNA + 6 thr3_tRNA + thrU_tRNA + 8 tyr1_tRNA + 11 val1_tRNA + 8 val2_tRNA + 5 val3_tRNA | several | - | - | -
tl_elo_b0051_8_rib1 | 2176 EF-G.GTP + 128 EF-Tu.GTP.ala1-tRNA + 64 EF-Tu.GTP.ala2-tRNA + 128 EF-Tu.GTP.arg1-tRNA + 136 EF-Tu.GTP.asn1-tRNA + 88 EF-Tu.GTP.asp1-tRNA + 16 EF-Tu.GTP.cysT-tRNA + 80 EF-Tu.GTP.gln1-tRNA + 48 EF-Tu.GTP.gln2-tRNA + 104 EF-Tu.GTP.glu1-tRNA + 88 EF-Tu.GTP.gly1-tRNA + 16 EF-Tu.GTP.glyT-tRNA + 16 EF-Tu.GTP.glyU-tRNA + 56 EF-Tu.GTP.hisR-tRNA + 104 EF-Tu.GTP.ile1-tRNA + 120 EF-Tu.GTP.leu1-tRNA + 40 EF-Tu.GTP.leu2-tRNA + 24 EF-Tu.GTP.leuU-tRNA + 32 EF-Tu.GTP.leuZ-tRNA + 72 EF-Tu.GTP.lys1-tRNA + 88 EF-Tu.GTP.met1-tRNA + 104 EF-Tu.GTP.phe1-tRNA + 88 EF-Tu.GTP.pro1-tRNA + 32 EF-Tu.GTP.pro2-tRNA + 16 EF-Tu.GTP.proL-tRNA + 24 EF-Tu.GTP.proM-tRNA + 16 EF-Tu.GTP.ser1-tRNA + 16 EF-Tu.GTP.ser2-tRNA + 8 EF-Tu.GTP.serT-tRNA + 64 EF-Tu.GTP.serV-tRNA + 40 EF-Tu.GTP.thr1-tRNA + 8 EF-Tu.GTP.thr2-tRNA + 48 EF-Tu.GTP.thr3-tRNA + 8 EF-Tu.GTP.thrU-tRNA + 64 EF-Tu.GTP.tyr1-tRNA + 88 EF-Tu.GTP.val1-tRNA + 64 EF-Tu.GTP.val2-tRNA + 40 EF-Tu.GTP.val3-tRNA + 10880 mg2 + rib_ini_b0051_8 → rib_70_elo1_b0051_8_cplx | several | - | - | -
tl_elo_b0051_8_rib2 | 2168 H2O + rib_70_elo1_b0051_8_cplx → 2168 EF-G.GDP + 2168 EF-Tu.GDP + 128 ala1_tRNA + 64 ala2_tRNA + 128 arg1_tRNA + 136 asn1_tRNA + 88 asp1_tRNA + 16 cysT_tRNA + 8 fmet_tRNA + 80 gln1_tRNA + 48 gln2_tRNA + 104 glu1_tRNA + 88 gly1_tRNA + 16 glyT_tRNA + 16 glyU_tRNA + 4336 H+ + 56 hisR_tRNA + 104 ile1_tRNA + 120 leu1_tRNA + 40 leu2_tRNA + 24 leuU_tRNA + 32 leuZ_tRNA + 72 lys1_tRNA + 88 met1_tRNA + 10880 mg2 + 104 phe1_tRNA + 4336 Phosphate + 88 pro1_tRNA + 32 pro2_tRNA + 16 proL_tRNA + 24 proM_tRNA + rib_70_elo2_b0051_8_cplx + 16 ser1_tRNA + 16 ser2_tRNA + 8 serT_tRNA + 56 serV_tRNA + 40 thr1_tRNA + 8 thr2_tRNA + 48 thr3_tRNA + 8 thrU_tRNA + 64 tyr1_tRNA + 88 val1_tRNA + 64 val2_tRNA + 40 val3_tRNA | several | - | - | -
tl_elo_b0052_19_rib1 | 6232 EF-G.GTP + 513 EF-Tu.GTP.ala1-tRNA + 190 EF-Tu.GTP.ala2-tRNA + 228 EF-Tu.GTP.arg1-tRNA + 57 EF-Tu.GTP.argX-tRNA + 228 EF-Tu.GTP.asn1-tRNA + 266 EF-Tu.GTP.asp1-tRNA + 76 EF-Tu.GTP.cysT-tRNA + 152 EF-Tu.GTP.gln1-tRNA + 76 EF-Tu.GTP.gln2-tRNA + 342 EF-Tu.GTP.glu1-tRNA + 418 EF-Tu.GTP.gly1-tRNA + 19 EF-Tu.GTP.glyT-tRNA + 133 EF-Tu.GTP.glyU-tRNA + 209 EF-Tu.GTP.hisR-tRNA + 342 EF-Tu.GTP.ile1-tRNA + 19 EF-Tu.GTP.ile2-tRNA + 304 EF-Tu.GTP.leu1-tRNA + 76 EF-Tu.GTP.leu2-tRNA + 304 EF-Tu.GTP.leuU-tRNA + 57 EF-Tu.GTP.leuW-tRNA + 76 EF-Tu.GTP.leuZ-tRNA + 190 EF-Tu.GTP.lys1-tRNA + 133 EF-Tu.GTP.met1-tRNA + 171 EF-Tu.GTP.phe1-tRNA + 209 EF-Tu.GTP.pro1-tRNA + 133 EF-Tu.GTP.pro2-tRNA + 95 EF-Tu.GTP.proL-tRNA + 38 EF-Tu.GTP.ser1-tRNA + 19 EF-Tu.GTP.ser3-tRNA + 19 EF-Tu.GTP.serT-tRNA + 19 EF-Tu.GTP.serV-tRNA + 228 EF-Tu.GTP.thr1-tRNA + 76 EF-Tu.GTP.thr2-tRNA + 133 EF-Tu.GTP.thr3-tRNA + 57 EF-Tu.GTP.thrU-tRNA + 19 EF-Tu.GTP.trpT-tRNA + 95 EF-Tu.GTP.tyr1-tRNA + 247 EF-Tu.GTP.val1-tRNA + 114 EF-Tu.GTP.val2-tRNA + 152 EF-Tu.GTP.val3-tRNA + 31160 mg2 + rib_ini_b0052_19 → rib_70_elo1_b0052_19_cplx | several | - | - | -
tl_elo_b0052_19_rib2 | 6213 H2O + rib_70_elo1_b0052_19_cplx → 6213 EF-G.GDP + 6213 EF-Tu.GDP + 513 ala1_tRNA + 190 ala2_tRNA + 228 arg1_tRNA + 57 argX_tRNA + 228 asn1_tRNA + 266 asp1_tRNA + 76 cysT_tRNA + 19 fmet_tRNA + 152 gln1_tRNA + 57 gln2_tRNA + 342 glu1_tRNA + 418 gly1_tRNA + 19 glyT_tRNA + 133 glyU_tRNA + 12426 H+ + 209 hisR_tRNA + 342 ile1_tRNA + 19 ile2_tRNA + 304 leu1_tRNA + 76 leu2_tRNA + 304 leuU_tRNA + 57 leuW_tRNA + 76 leuZ_tRNA + 190 lys1_tRNA + 133 met1_tRNA + 31160 mg2 + 171 phe1_tRNA + 12426 Phosphate + 209 pro1_tRNA + 133 pro2_tRNA + 95 proL_tRNA + rib_70_elo2_b0052_19_cplx + 38 ser1_tRNA + 19 ser3_tRNA + 19 serT_tRNA + 19 serV_tRNA + 228 thr1_tRNA + 76 thr2_tRNA + 133 thr3_tRNA + 57 thrU_tRNA + 19 trpT_tRNA + 95 tyr1_tRNA + 247 val1_tRNA + 114 val2_tRNA + 152 val3_tRNA | several | - | - | -
tl_elo_b0052_1_rib1 | 328 EF-G.GTP + 27 EF-Tu.GTP.ala1-tRNA + 10 EF-Tu.GTP.ala2-tRNA + 12 EF-Tu.GTP.arg1-tRNA + 3 EF-Tu.GTP.argX-tRNA + 12 EF-Tu.GTP.asn1-tRNA + 14 EF-Tu.GTP.asp1-tRNA + 4 EF-Tu.GTP.cysT-tRNA + 8 EF-Tu.GTP.gln1-tRNA + 4 EF-Tu.GTP.gln2-tRNA + 18 EF-Tu.GTP.glu1-tRNA + 22 EF-Tu.GTP.gly1-tRNA + EF-Tu.GTP.glyT-tRNA + 7 EF-Tu.GTP.glyU-tRNA + 11 EF-Tu.GTP.hisR-tRNA + 18 EF-Tu.GTP.ile1-tRNA + EF-Tu.GTP.ile2-tRNA + 16 EF-Tu.GTP.leu1-tRNA + 4 EF-Tu.GTP.leu2-tRNA + 16 EF-Tu.GTP.leuU-tRNA + 3 EF-Tu.GTP.leuW-tRNA + 4 EF-Tu.GTP.leuZ-tRNA + 10 EF-Tu.GTP.lys1-tRNA + 7 EF-Tu.GTP.met1-tRNA + 9 EF-Tu.GTP.phe1-tRNA + 11 EF-Tu.GTP.pro1-tRNA + 7 EF-Tu.GTP.pro2-tRNA + 5 EF-Tu.GTP.proL-tRNA + 2 EF-Tu.GTP.ser1-tRNA + EF-Tu.GTP.ser3-tRNA + EF-Tu.GTP.serT-tRNA + EF-Tu.GTP.serV-tRNA + 12 EF-Tu.GTP.thr1-tRNA + 4 EF-Tu.GTP.thr2-tRNA + 7 EF-Tu.GTP.thr3-tRNA + 3 EF-Tu.GTP.thrU-tRNA + EF-Tu.GTP.trpT-tRNA + 5 EF-Tu.GTP.tyr1-tRNA + 13 EF-Tu.GTP.val1-tRNA + 6 EF-Tu.GTP.val2-tRNA + 8 EF-Tu.GTP.val3-tRNA + 1640 mg2 + rib_ini_b0052_1 → rib_70_elo1_b0052_1_cplx | several | - | - | -
tl_elo_b0052_1_rib2 | 327 H2O + rib_70_elo1_b0052_1_cplx → 327 EF-G.GDP + 327 EF-Tu.GDP + 27 ala1_tRNA + 10 ala2_tRNA + 12 arg1_tRNA + 3 argX_tRNA + 12 asn1_tRNA + 14 asp1_tRNA + 4 cysT_tRNA + fmet_tRNA + 8 gln1_tRNA + 3 gln2_tRNA + 18 glu1_tRNA + 22 gly1_tRNA + glyT_tRNA + 7 glyU_tRNA + 654 H+ + 11 hisR_tRNA + 18 ile1_tRNA + ile2_tRNA + 16 leu1_tRNA + 4 leu2_tRNA + 16 leuU_tRNA + 3 leuW_tRNA + 4 leuZ_tRNA + 10 lys1_tRNA + 7 met1_tRNA + 1640 mg2 + 9 phe1_tRNA + 654 Phosphate + 11 pro1_tRNA + 7 pro2_tRNA + 5 proL_tRNA + rib_70_elo2_b0052_1_cplx + 2 ser1_tRNA + ser3_tRNA + serT_tRNA + serV_tRNA + 12 thr1_tRNA + 4 thr2_tRNA + 7 thr3_tRNA + 3 thrU_tRNA + trpT_tRNA + 5 tyr1_tRNA + 13 val1_tRNA + 6 val2_tRNA + 8 val3_tRNA | several | - | - | -
tl_elo_b0052_9_rib1 | 2952 EF-G.GTP + 243 EF-Tu.GTP.ala1-tRNA + 90 EF-Tu.GTP.ala2-tRNA + 108 EF-Tu.GTP.arg1-tRNA + 27 EF-Tu.GTP.argX-tRNA + 108 EF-Tu.GTP.asn1-tRNA + 126 EF-Tu.GTP.asp1-tRNA + 36 EF-Tu.GTP.cysT-tRNA + 72 EF-Tu.GTP.gln1-tRNA + 36 EF-Tu.GTP.gln2-tRNA + 162 EF-Tu.GTP.glu1-tRNA + 198 EF-Tu.GTP.gly1-tRNA + 9 EF-Tu.GTP.glyT-tRNA + 63 EF-Tu.GTP.glyU-tRNA + 99 EF-Tu.GTP.hisR-tRNA + 162 EF-Tu.GTP.ile1-tRNA + 9 EF-Tu.GTP.ile2-tRNA + 144 EF-Tu.GTP.leu1-tRNA + 36 EF-Tu.GTP.leu2-tRNA + 144 EF-Tu.GTP.leuU-tRNA + 27 EF-Tu.GTP.leuW-tRNA + 36 EF-Tu.GTP.leuZ-tRNA + 90 EF-Tu.GTP.lys1-tRNA + 63 EF-Tu.GTP.met1-tRNA + 81 EF-Tu.GTP.phe1-tRNA + 99 EF-Tu.GTP.pro1-tRNA + 63 EF-Tu.GTP.pro2-tRNA + 45 EF-Tu.GTP.proL-tRNA + 18 EF-Tu.GTP.ser1-tRNA + 9 EF-Tu.GTP.ser3-tRNA + 9 EF-Tu.GTP.serT-tRNA + 9 EF-Tu.GTP.serV-tRNA + 108 EF-Tu.GTP.thr1-tRNA + 36 EF-Tu.GTP.thr2-tRNA + 63 EF-Tu.GTP.thr3-tRNA + 27 EF-Tu.GTP.thrU-tRNA + 9 EF-Tu.GTP.trpT-tRNA + 45 EF-Tu.GTP.tyr1-tRNA + 117 EF-Tu.GTP.val1-tRNA + 54 EF-Tu.GTP.val2-tRNA + 72 EF-Tu.GTP.val3-tRNA + 14760 mg2 + rib_ini_b0052_9 → rib_70_elo1_b0052_9_cplx | several | - | - | -
tl_elo_b0052_9_rib2 | 2943 H2O + rib_70_elo1_b0052_9_cplx → 2943 EF-G.GDP + 2943 EF-Tu.GDP + 243 ala1_tRNA + 90 ala2_tRNA + 108 arg1_tRNA + 27 argX_tRNA + 108 asn1_tRNA + 126 asp1_tRNA + 36 cysT_tRNA + 9 fmet_tRNA + 72 gln1_tRNA + 27 gln2_tRNA + 162 glu1_tRNA + 198 gly1_tRNA + 9 glyT_tRNA + 63 glyU_tRNA + 5886 H+ + 99 hisR_tRNA + 162 ile1_tRNA + 9 ile2_tRNA + 144 leu1_tRNA + 36 leu2_tRNA + 144 leuU_tRNA + 27 leuW_tRNA + 36 leuZ_tRNA + 90 lys1_tRNA + 63 met1_tRNA + 14760 mg2 + 81 phe1_tRNA + 5886 Phosphate + 99 pro1_tRNA + 63 pro2_tRNA + 45 proL_tRNA + rib_70_elo2_b0052_9_cplx + 18 ser1_tRNA + 9 ser3_tRNA + 9 serT_tRNA + 9 serV_tRNA + 108 thr1_tRNA + 36 thr2_tRNA + 63 thr3_tRNA + 27 thrU_tRNA + 9 trpT_tRNA + 45 tyr1_tRNA + 117 val1_tRNA + 54 val2_tRNA + 72 val3_tRNA | several | - | - | -
tl_elo_b0053_12_rib1 | 5124 EF-G.GTP + 420 EF-Tu.GTP.ala1-tRNA + 156 EF-Tu.GTP.ala2-tRNA + 288 EF-Tu.GTP.arg1-tRNA + 12 EF-Tu.GTP.argW-tRNA + 324 EF-Tu.GTP.asn1-tRNA + 336 EF-Tu.GTP.asp1-tRNA + 336 EF-Tu.GTP.gln1-tRNA + 72 EF-Tu.GTP.gln2-tRNA + 264 EF-Tu.GTP.glu1-tRNA + 252 EF-Tu.GTP.gly1-tRNA + 36 EF-Tu.GTP.glyT-tRNA + 24 EF-Tu.GTP.glyU-tRNA + 96 EF-Tu.GTP.hisR-tRNA + 372 EF-Tu.GTP.ile1-tRNA + 336 EF-Tu.GTP.leu1-tRNA + 24 EF-Tu.GTP.leu2-tRNA + 48 EF-Tu.GTP.leuU-tRNA + 36 EF-Tu.GTP.leuZ-tRNA + 276 EF-Tu.GTP.lys1-tRNA + 180 EF-Tu.GTP.met1-tRNA + 120 EF-Tu.GTP.phe1-tRNA + 108 EF-Tu.GTP.pro1-tRNA + 12 EF-Tu.GTP.pro2-tRNA + 24 EF-Tu.GTP.proL-tRNA + 24 EF-Tu.GTP.proM-tRNA + 36 EF-Tu.GTP.ser1-tRNA + 72 EF-Tu.GTP.ser2-tRNA + 48 EF-Tu.GTP.ser3-tRNA + 12 EF-Tu.GTP.serT-tRNA + 156 EF-Tu.GTP.serV-tRNA + 96 EF-Tu.GTP.thr1-tRNA + 48 EF-Tu.GTP.thr2-tRNA + 48 EF-Tu.GTP.thr3-tRNA + 12 EF-Tu.GTP.thrU-tRNA + 60 EF-Tu.GTP.trpT-tRNA + 60 EF-Tu.GTP.tyr1-tRNA + 120 EF-Tu.GTP.val1-tRNA + 96 EF-Tu.GTP.val2-tRNA + 84 EF-Tu.GTP.val3-tRNA + 25620 mg2 + rib_ini_b0053_12 → rib_70_elo1_b0053_12_cplx | several | - | - | -
tl_elo_b0053_12_rib2 | 5112 H2O + rib_70_elo1_b0053_12_cplx → 5112 EF-G.GDP + 5112 EF-Tu.GDP + 420 ala1_tRNA + 156 ala2_tRNA + 288 arg1_tRNA + 12 argW_tRNA + 312 asn1_tRNA + 336 asp1_tRNA + 12 fmet_tRNA + 336 gln1_tRNA + 72 gln2_tRNA + 264 glu1_tRNA + 252 gly1_tRNA + 36 glyT_tRNA + 24 glyU_tRNA + 10224 H+ + 96 hisR_tRNA + 372 ile1_tRNA + 336 leu1_tRNA + 24 leu2_tRNA + 48 leuU_tRNA + 36 leuZ_tRNA + 276 lys1_tRNA + 180 met1_tRNA + 25620 mg2 + 120 phe1_tRNA + 10224 Phosphate + 108 pro1_tRNA + 12 pro2_tRNA + 24 proL_tRNA + 24 proM_tRNA + rib_70_elo2_b0053_12_cplx + 36 ser1_tRNA + 72 ser2_tRNA + 48 ser3_tRNA + 12 serT_tRNA + 156 serV_tRNA + 96 thr1_tRNA + 48 thr2_tRNA + 48 thr3_tRNA + 12 thrU_tRNA + 60 trpT_tRNA + 60 tyr1_tRNA + 120 val1_tRNA + 96 val2_tRNA + 84 val3_tRNA | several | - | - | -
tl_elo_b0053_1_rib1 | 427 EF-G.GTP + 35 EF-Tu.GTP.ala1-tRNA + 13 EF-Tu.GTP.ala2-tRNA + 24 EF-Tu.GTP.arg1-tRNA + EF-Tu.GTP.argW-tRNA + 27 EF-Tu.GTP.asn1-tRNA + 28 EF-Tu.GTP.asp1-tRNA + 28 EF-Tu.GTP.gln1-tRNA + 6 EF-Tu.GTP.gln2-tRNA + 22 EF-Tu.GTP.glu1-tRNA + 21 EF-Tu.GTP.gly1-tRNA + 3 EF-Tu.GTP.glyT-tRNA + 2 EF-Tu.GTP.glyU-tRNA + 8 EF-Tu.GTP.hisR-tRNA + 31 EF-Tu.GTP.ile1-tRNA + 28 EF-Tu.GTP.leu1-tRNA + 2 EF-Tu.GTP.leu2-tRNA + 4 EF-Tu.GTP.leuU-tRNA + 3 EF-Tu.GTP.leuZ-tRNA + 23 EF-Tu.GTP.lys1-tRNA + 15 EF-Tu.GTP.met1-tRNA + 10 EF-Tu.GTP.phe1-tRNA + 9 EF-Tu.GTP.pro1-tRNA + EF-Tu.GTP.pro2-tRNA + 2 EF-Tu.GTP.proL-tRNA + 2 EF-Tu.GTP.proM-tRNA + 3 EF-Tu.GTP.ser1-tRNA + 6 EF-Tu.GTP.ser2-tRNA + 4 EF-Tu.GTP.ser3-tRNA + EF-Tu.GTP.serT-tRNA + 13 EF-Tu.GTP.serV-tRNA + 8 EF-Tu.GTP.thr1-tRNA + 4 EF-Tu.GTP.thr2-tRNA + 4 EF-Tu.GTP.thr3-tRNA + EF-Tu.GTP.thrU-tRNA + 5 EF-Tu.GTP.trpT-tRNA + 5 EF-Tu.GTP.tyr1-tRNA + 10 EF-Tu.GTP.val1-tRNA + 8 EF-Tu.GTP.val2-tRNA + 7 EF-Tu.GTP.val3-tRNA + 2135 mg2 + rib_ini_b0053_1 → rib_70_elo1_b0053_1_cplx | several | - | - | -
tl_elo_b0053_1_rib2 | 426 H2O + rib_70_elo1_b0053_1_cplx → 426 EF-G.GDP + 426 EF-Tu.GDP + 35 ala1_tRNA + 13 ala2_tRNA + 24 arg1_tRNA + argW_tRNA + 26 asn1_tRNA + 28 asp1_tRNA + fmet_tRNA + 28 gln1_tRNA + 6 gln2_tRNA + 22 glu1_tRNA + 21 gly1_tRNA + 3 glyT_tRNA + 2 glyU_tRNA + 852 H+ + 8 hisR_tRNA + 31 ile1_tRNA + 28 leu1_tRNA + 2 leu2_tRNA + 4 leuU_tRNA + 3 leuZ_tRNA + 23 lys1_tRNA + 15 met1_tRNA + 2135 mg2 + 10 phe1_tRNA + 852 Phosphate + 9 pro1_tRNA + pro2_tRNA + 2 proL_tRNA + 2 proM_tRNA + rib_70_elo2_b0053_1_cplx + 3 ser1_tRNA + 6 ser2_tRNA + 4 ser3_tRNA + serT_tRNA + 13 serV_tRNA + 8 thr1_tRNA + 4 thr2_tRNA + 4 thr3_tRNA + thrU_tRNA + 5 trpT_tRNA + 5 tyr1_tRNA + 10 val1_tRNA + 8 val2_tRNA + 7 val3_tRNA | several | - | - | -
tl_elo_b0053_25_rib1 | 10675 EF-G.GTP + 875 EF-Tu.GTP.ala1-tRNA + 325 EF-Tu.GTP.ala2-tRNA + 600 EF-Tu.GTP.arg1-tRNA + 25 EF-Tu.GTP.argW-tRNA + 675 EF-Tu.GTP.asn1-tRNA + 700 EF-Tu.GTP.asp1-tRNA + 700 EF-Tu.GTP.gln1-tRNA + 150 EF-Tu.GTP.gln2-tRNA + 550 EF-Tu.GTP.glu1-tRNA + 525 EF-Tu.GTP.gly1-tRNA + 75 EF-Tu.GTP.glyT-tRNA + 50 EF-Tu.GTP.glyU-tRNA + 200 EF-Tu.GTP.hisR-tRNA + 775 EF-Tu.GTP.ile1-tRNA + 700 EF-Tu.GTP.leu1-tRNA + 50 EF-Tu.GTP.leu2-tRNA + 100 EF-Tu.GTP.leuU-tRNA + 75 EF-Tu.GTP.leuZ-tRNA + 575 EF-Tu.GTP.lys1-tRNA + 375 EF-Tu.GTP.met1-tRNA + 250 EF-Tu.GTP.phe1-tRNA + 225 EF-Tu.GTP.pro1-tRNA + 25 EF-Tu.GTP.pro2-tRNA + 50 EF-Tu.GTP.proL-tRNA + 50 EF-Tu.GTP.proM-tRNA + 75 EF-Tu.GTP.ser1-tRNA + 150 EF-Tu.GTP.ser2-tRNA + 100 EF-Tu.GTP.ser3-tRNA + 25 EF-Tu.GTP.serT-tRNA + 325 EF-Tu.GTP.serV-tRNA + 200 EF-Tu.GTP.thr1-tRNA + 100 EF-Tu.GTP.thr2-tRNA + 100 EF-Tu.GTP.thr3-tRNA + 25 EF-Tu.GTP.thrU-tRNA + 125 EF-Tu.GTP.trpT-tRNA + 125 EF-Tu.GTP.tyr1-tRNA + 250 EF-Tu.GTP.val1-tRNA + 200 EF-Tu.GTP.val2-tRNA + 175 EF-Tu.GTP.val3-tRNA + 53375 mg2 + rib_ini_b0053_25 → rib_70_elo1_b0053_25_cplx | several | - | - | -
tl_elo_b0053_25_rib2 | 10650 H2O + rib_70_elo1_b0053_25_cplx → 10650 EF-G.GDP + 10650 EF-Tu.GDP + 875 ala1_tRNA + 325 ala2_tRNA + 600 arg1_tRNA + 25 argW_tRNA + 650 asn1_tRNA + 700 asp1_tRNA + 25 fmet_tRNA + 700 gln1_tRNA + 150 gln2_tRNA + 550 glu1_tRNA + 525 gly1_tRNA + 75 glyT_tRNA + 50 glyU_tRNA + 21300 H+ + 200 hisR_tRNA + 775 ile1_tRNA + 700 leu1_tRNA + 50 leu2_tRNA + 100 leuU_tRNA + 75 leuZ_tRNA + 575 lys1_tRNA + 375 met1_tRNA + 53375 mg2 + 250 phe1_tRNA + 21300 Phosphate + 225 pro1_tRNA + 25 pro2_tRNA + 50 proL_tRNA + 50 proM_tRNA + rib_70_elo2_b0053_25_cplx + 75 ser1_tRNA + 150 ser2_tRNA + 100 ser3_tRNA + 25 serT_tRNA + 325 serV_tRNA + 200 thr1_tRNA + 100 thr2_tRNA + 100 thr3_tRNA + 25 thrU_tRNA + 125 trpT_tRNA + 125 tyr1_tRNA + 250 val1_tRNA + 200 val2_tRNA + 175 val3_tRNA | several | - | - | -
tl_elo_b0058_12_rib1 | 2616 EF-G.GTP + 216 EF-Tu.GTP.ala1-tRNA + 24 EF-Tu.GTP.ala2-tRNA + 156 EF-Tu.GTP.arg1-tRNA + 24 EF-Tu.GTP.argU-tRNA + 12 EF-Tu.GTP.argX-tRNA + 72 EF-Tu.GTP.asn1-tRNA + 120 EF-Tu.GTP.asp1-tRNA + 24 EF-Tu.GTP.cysT-tRNA + 96 EF-Tu.GTP.gln1-tRNA + 12 EF-Tu.GTP.gln2-tRNA + 192 EF-Tu.GTP.glu1-tRNA + 96 EF-Tu.GTP.gly1-tRNA + 36 EF-Tu.GTP.glyU-tRNA + 108 EF-Tu.GTP.hisR-tRNA + 96 EF-Tu.GTP.ile1-tRNA + 108 EF-Tu.GTP.leu1-tRNA + 84 EF-Tu.GTP.leu2-tRNA + 12 EF-Tu.GTP.leuU-tRNA + 12 EF-Tu.GTP.leuW-tRNA + 24 EF-Tu.GTP.leuZ-tRNA + 132 EF-Tu.GTP.lys1-tRNA + 96 EF-Tu.GTP.met1-tRNA + 48 EF-Tu.GTP.phe1-tRNA + 120 EF-Tu.GTP.pro1-tRNA + 12 EF-Tu.GTP.pro2-tRNA + 24 EF-Tu.GTP.proL-tRNA + 72 EF-Tu.GTP.proM-tRNA + 12 EF-Tu.GTP.ser1-tRNA + 24 EF-Tu.GTP.ser3-tRNA + 24 EF-Tu.GTP.serT-tRNA + 48 EF-Tu.GTP.serV-tRNA + 48 EF-Tu.GTP.thr1-tRNA + 72 EF-Tu.GTP.thr3-tRNA + 36 EF-Tu.GTP.trpT-tRNA + 108 EF-Tu.GTP.tyr1-tRNA + 168 EF-Tu.GTP.val1-tRNA + 36 EF-Tu.GTP.val2-tRNA + 12 EF-Tu.GTP.val3-tRNA + 13080 mg2 + rib_ini_b0058_12 → rib_70_elo1_b0058_12_cplx | several | - | - | -